Thiamine metabolism in Gardnerella vaginalis
Subsystem of 2702.335 (emmamglass/bacterialvaginosis_interactions), a genome-scale metabolic model of Gardnerella vaginalis. It holds 7 reactions and 5 genes.
The model file names no subsystems; reactions are grouped by the subsystem or pathway that their identifiers have in BiGG, VMH, KEGG or MetaCyc, so a group may be only a fragment of its pathway.
Gene identifiers with a prefix, such as gva:HMPREF0424_1158, appear to be sequence matches in KEGG and can belong to other species.

1. Hydroxyethylthiazole Kinase (rxn31983_c), EC 2.7.1.50
   4-Methyl-5--2-hydroxyethyl-thiazole + ATP <=> 4-Methyl-5--2-phosphoethyl-thiazole + ADP + H+  (cytosol)
   Genes: gva:HMPREF0424_1158

2. Hydroxymethylpyrimidine Kinase (Phosphorylating) (rxn28046_c), EC 2.7.1.49
   Toxopyrimidine + ATP <=> ADP + H+ + 4-Amino-5-phosphomethyl-2-methylpyrimidine  (cytosol)
   Genes: gva:HMPREF0424_1159

3. Hydroxymethylpyrimidine Phosphokinase (rxn28109_c), EC 2.7.4.7
   4-Amino-5-phosphomethyl-2-methylpyrimidine + ATP <=> 4-Amino-2-methyl-5-diphosphomethylpyrimidine + ADP  (cytosol)
   Genes: gva:HMPREF0424_1159

4. glycine oxidase (rxn07295_c), EC 1.4.3.19
   Glycine => Iminoglycine + 2 H+  (cytosol)
   Genes: gva:HMPREF0424_1286

5. Thiamine Pyrophosphokinase (rxn32226_c), EC 2.7.6.2
   Thiamin + ATP <=> TPP + AMP + H+  (cytosol)
   Genes: gva:HMPREF0424_0473

6. Thiamin Diphosphate Phosphohydrolase (rxn31790_c), EC 3.6.1.15
   H2O + TPP <=> Phosphate + H+ + Thiamine phosphate  (cytosol)
   Genes: psuu:Psuf_007680

7. Rxnqt-4191.D (rxn33098_c), EC 3.1.3.-, 3.1.3.100, 3.1.3.2
   Thiamine phosphate + H2O => Phosphate + H+ + Thiamin  (cytosol)
   Genes: psuu:Psuf_007680

Genes: gva:HMPREF0424_0473, gva:HMPREF0424_1158, psuu:Psuf_007680, gva:HMPREF0424_1159, gva:HMPREF0424_1286